Organism: Rattus norvegicus
Category: Metabolic

Reactions and transport:
1. NADH + Dihydroxyacetone phosphate + Hydrogen Ion => NAD + Glycerol 3-phosphate; catalysed by Glycerol-3-phosphate dehydrogenase [NAD(+)], cytoplasmic (Gpd1l)
2. Eicosanoyl-CoA + Glycerol 3-phosphate => Coenzyme A + LPA(20:0/0:0); catalysed by Glycerol-3-phosphate acyltransferase 2, mitochondrial (Gpat2)
3. Transport: LPA(20:0/0:0) [Mitochondrial Outer Membrane] => LPA(20:0/0:0) [Endoplasmic Reticulum Membrane]
4. Eicosanoyl-CoA + LPA(20:0/0:0) => Coenzyme A + PA(20:0/20:0); catalysed by 1-acylglycerol-3-phosphate O-acyltransferase 1
5. Water + PA(20:0/20:0) => DG(20:0/20:0/0:0) + Phosphate; catalysed by Lipin 2
6. Isononadecanoyl-CoA + DG(20:0/20:0/0:0) => Coenzyme A + TG(20:0/20:0/i-19:0); catalysed by Diacylglycerol O-acyltransferase (Dgat1)

Linked pathways:
Glycolysis via Dihydroxyacetone phosphate

Proteins:
Glycerol-3-phosphate dehydrogenase [NAD(+)] (Gpd1l, D3ZAP9); Glycerol-3-phosphate acyltransferase 2, mitochondrial (Gpat2, D3ZI76); 1-acylglycerol-3-phosphate O-acyltransferase 1; Lipin 2; Diacylglycerol O-acyltransferase 1 (Dgat1, Q9ERM3)

Metabolites:
Coenzyme A; DG(20:0/20:0/0:0); Dihydroxyacetone phosphate; Eicosanoyl-CoA; Glycerol 3-phosphate; Hydrogen Ion; Isononadecanoyl-CoA; LPA(20:0/0:0); NAD; NADH; PA(20:0/20:0); Phosphate; TG(20:0/20:0/i-19:0); Water

Description:
A triglyceride (TG, triacylglycerol, TAG, or triacylglyceride) is an ester derived from glycerol and three fatty acids. Triglycerides are the main constituents of body fat in humans and other animals, as well as vegetable fat. They are also present in the blood to enable the bidirectional transference of adipose fat and blood glucose from the liver, and are a major component of human skin oils (Wikipedia). De novo biosynthesis of triglycerides is also known as the phosphatidic acid pathway, and it is mainly associated with the liver and adipose tissue. All membrane-localized enzymes are coloured dark green in the image. First, dihydroxyacetone phosphate (or glycerone phosphate) from glycolysis is used by the cytosolic enzyme glycerol-3-phosphate dehydrogenase [NAD(+)] to synthesize sn-glycerol 3-phosphate. Second, the mitochondrial outer membrane enzyme glycerol-3-phosphate acyltransferase esterifies an acyl-group to the sn-1 position of sn-glycerol 3-phosphate to form 1-acyl-sn-glycerol 3-phosphate (lysophosphatidic acid or LPA). The next three steps are localized to the endoplasmic reticulum membrane. The enzyme 1-acyl-sn-glycerol-3-phosphate acyltransferase converts LPA into phosphatidic acid (1,2-diacyl-sn-glycerol 3-phosphate) by esterifying an acyl-group to the sn-2 position of the glycerol backbone. Next, magnesium-dependent phosphatidate phosphatase catalyzes the conversion of phosphatidic acid into diacylglycerol. Last, the enzyme diacylglycerol O-acyltransferase synthesizes triacylglycerol from diacylglycerol and a fatty acyl-CoA.

Pathway: De Novo Triacylglycerol Biosynthesis TG(20:0/20:0/i-19:0) (SMP0105520, PW106561)